MetaCyc:flavin biosynthesis I (bacteria and plants) in an organism or community that the file does not name
Subsystem of Model Exported from COBRA Toolbox (emilpaulitz/PCM), a genome-scale metabolic model of an organism or community that the file does not name. It holds 7 reactions and 4 genes.

1. riboflavin synthase; 2.5.1.9 (R00066)
   2 6,7-Dimethyl-8-(D-ribityl)lumazine + 249.053 prot_G00512 -> Riboflavin + 5-Amino-6-(1-D-ribitylamino)uracil  (chloroplast)
   Genes: ATBur_0_2G20390

2. 5-amino-6-(5-phospho-D-ribitylamino)uracil phosphohydrolase (reversible) (R07280_REV), EC 3.1.3.104
   Orthophosphate + 2 H+, proton + 5-Amino-6-(1-D-ribitylamino)uracil + 3.51706 prot_G01194 -> H2O, water + 5-Amino-6-(5'-phospho-D-ribitylamino)uracil  (chloroplast)
   Genes: ATBur_0_4G18770

3. GTP 7,8-8,9-dihydrolase (diphosphate-forming) (R00425), EC 3.5.4.25
   4 H2O, water + Guanosine triphosphate + 0.0316596 prot_G01338 -> 2 Orthophosphate + Formate + H+, proton + 2,5-Diamino-6-(5-phospho-D-ribosylamino)pyrimidin-4(3H)-one  (chloroplast)
   Genes: ATBur_0_5G62930

4. GTP 7,8-8,9-dihydrolase (diphosphate-forming) (reversible) (R00425_REV), EC 3.5.4.25
   2 Orthophosphate + Formate + H+, proton + 2,5-Diamino-6-(5-phospho-D-ribosylamino)pyrimidin-4(3H)-one + 0.0316596 prot_G01338 -> 4 H2O, water + Guanosine triphosphate  (chloroplast)
   Genes: ATBur_0_5G62930

5. diaminohydroxyphosphoribosylaminopyrimidine deaminase; 3.5.4.26 (R03459)
   H2O, water + H+, proton + 2,5-Diamino-6-(5-phospho-D-ribosylamino)pyrimidin-4(3H)-one + 2.45614 prot_G01059 -> 5-Amino-6-(5'-phosphoribosylamino)uracil + Ammonia  (chloroplast)
   Genes: ATBur_0_4G28030

6. aminodioxyphosphoribosylaminopyrimidine reductase; 1.1.1.193 (R03458)
   NADPH + H+, proton + 5-Amino-6-(5'-phosphoribosylamino)uracil + 1.67493 prot_G01059 -> NADP+ + 5-Amino-6-(5'-phospho-D-ribitylamino)uracil  (chloroplast)
   Genes: ATBur_0_4G28030

7. 5-amino-6-(5-phospho-D-ribitylamino)uracil phosphohydrolase (R07280), EC 3.1.3.104
   H2O, water + 5-Amino-6-(5'-phospho-D-ribitylamino)uracil + 3.51706 prot_G01194 -> Orthophosphate + 2 H+, proton + 5-Amino-6-(1-D-ribitylamino)uracil  (chloroplast)
   Genes: ATBur_0_4G18770

Genes: ATBur_0_2G20390, ATBur_0_5G62930, ATBur_0_4G28030, ATBur_0_4G18770